Fructose and mannose metabolism in an organism or community that the file does not name
Subsystem of allOutput (diCenzo-GC/S_meliloti_pSymA_swapping), a genome-scale metabolic model of an organism or community that the file does not name. It holds 8 reactions and 11 genes.
The model file names no subsystems; reactions are grouped by the subsystem or pathway that their identifiers have in BiGG, VMH, KEGG or MetaCyc, so a group may be only a fragment of its pathway.

- D-Mannose1-phosphate + GDP ⇌ H+ + Phosphate + GDP-mannose in the cytosol. GDP:D-mannose-1-phosphate guanylyltransferase (EC 2.7.7.22), encoded by Annotated_BL225C.CDS.12720.
- L-Rhamnose ⇌ L-Rhamnulose in the cytosol. L-Rhamnose ketol-isomerase (EC 5.3.1.14), encoded by Annotated_BL225C.CDS.7377.
- ATP + L-Rhamnulose ⇌ ADP + L-Rhamnulose 1-phosphate in the cytosol. ATP:L-rhamnulose 1-phosphotransferase (EC 2.7.1.5), encoded by Annotated_BL225C.CDS.12909.
- L-Rhamnulose 1-phosphate ⇌ Glycerone-phosphate + L-Lactaldehyde in the cytosol. L-Rhamnulose-1-phosphate lactaldehyde-lyase (EC 4.1.2.19), encoded by Annotated_BL225C.CDS.7378 and Annotated_BL225C.CDS.7378.
- D-fructose-1-phosphate ⇌ Glycerone-phosphate + D-Glyceraldehyde in the cytosol. D-Fructose 1-phosphate D-glyceraldehyde-3-phosphate-lyase (EC 4.1.2.13), encoded by Annotated_BL225C.CDS.12532 or Annotated_BL225C.CDS.13180.
- ATP + L-Rhamnulose ⇌ ADP + L-Rhamnulose 1-phosphate in the cytosol. ATP:L-rhamnulose 1-phosphotransferase (EC 2.7.1.5), encoded by Annotated_BL225C.CDS.7385.
- NAD + D-Mannitol ⇌ NADH + H+ + D-Fructose in the cytosol. D-Mannitol:NAD+ 2-oxidoreductase (EC 1.1.1.11, 1.1.1.124, 1.1.1.138), encoded by Annotated_BL225C.CDS.9398.
- NAD + Sorbitol ⇌ NADH + H+ + D-Fructose in the cytosol. D-Glucitol:NAD+ 2-oxidoreductase (EC 1.1.1.124, 1.1.1.138, 1.1.1.14), encoded by Annotated_BL225C.CDS.11792 or Annotated_BL225C.CDS.10264 or Annotated_BL225C.CDS.8385.